Purine synthesis in Treponema denticola ATCC 33521
Subsystem of AGORA2 Treponema denticola ATCC 33521, a genome-scale metabolic model of Treponema denticola ATCC 33521, version 2.01. It holds 12 reactions and 10 genes.

1. adenylsuccinate lyase (ADSL1r), EC 4.3.2.2
   N6-(1,2-Dicarboxyethyl)-AMP ⇌ AMP + Fumarate  (cytosol)
   Genes: HMPREF9735_RS07760

2. adenylosuccinate lyase (ADSL2r), EC 4.3.2.2
   (S)-2-[5-Amino-1-(5-phospho-D-ribosyl)imidazole-4-carboxamido]succinate ⇌ 5-Amino-1-(5-Phospho-D-ribosyl)imidazole-4-carboxamide + Fumarate  (cytosol)
   Genes: HMPREF9735_RS07760

3. Phosphoribosylaminoimidazolecarboxamide Formyltransferase (AICART), EC 2.1.2.3
   10-Formyltetrahydrofolate + 5-Amino-1-(5-Phospho-D-ribosyl)imidazole-4-carboxamide ⇌ 5-Formamido-1-(5-phospho-D-ribosyl)imidazole-4-carboxamide + 5,6,7,8-Tetrahydrofolate  (cytosol)
   Genes: HMPREF9735_RS06175 and HMPREF9735_RS06175

4. IMP Cyclohydrolase (IMPC), EC 2.1.2.3, 3.5.4.10
   H2O + IMP ⇌ 5-Formamido-1-(5-phospho-D-ribosyl)imidazole-4-carboxamide  (cytosol)
   Genes: HMPREF9735_RS06175 and HMPREF9735_RS06175

5. Glutamine Phosphoribosyldiphosphate Amidotransferase (GLUPRT), EC 2.4.2.14
   L-glutamine + H2O + 5-Phospho-alpha-D-ribose 1-diphosphate → L-glutamate + Diphosphate + 5-Phospho-beta-D-ribosylamine  (cytosol)
   Genes: HMPREF9735_RS03790

6. phosphoribosylglycinamide synthetase (PRAGS), EC 6.3.4.13
   ATP + Glycine + 5-Phospho-beta-D-ribosylamine → ADP + N1-(5-Phospho-D-ribosyl)glycinamide + H+ + phosphate  (cytosol)
   Genes: HMPREF9735_RS08850

7. phosphoribosylglycinamide formyltransferase, irreversible (GARFTi), EC 2.1.2.2
   10-Formyltetrahydrofolate + N1-(5-Phospho-D-ribosyl)glycinamide → N2-Formyl-N1-(5-phospho-D-ribosyl)glycinamide + H+ + 5,6,7,8-Tetrahydrofolate  (cytosol)
   Genes: HMPREF9735_RS06170

8. Phosphoribosylformylglycinamidine Synthase (PRFGS), EC 6.3.5.3
   ATP + N2-Formyl-N1-(5-phospho-D-ribosyl)glycinamide + L-glutamine + H2O → ADP + 2-(Formamido)-N1-(5-phospho-D-ribosyl)acetamidine + L-glutamate + H+ + phosphate  (cytosol)
   Genes: unknown gene and HMPREF9735_RS08205 and HMPREF9735_RS08795

9. phosphoribosylaminoimidazole synthase (PRAIS), EC 6.3.3.1
   ATP + 2-(Formamido)-N1-(5-phospho-D-ribosyl)acetamidine → ADP + 5-amino-1-(5-phospho-D-ribosyl)imidazole + 2 H+ + phosphate  (cytosol)
   Genes: HMPREF9735_RS08855

10. phosphoribosylaminoimidazole carboxylase (AIRC)
   5-amino-1-(5-phospho-D-ribosyl)imidazole + CO2 → 5-amino-1-(5-phospho-D-ribosyl)imidazole-4-carboxylate + H+  (cytosol)

11. phosphoribosylaminoimidazolesuccinocarboxamide synthase (PRASCSi), EC 6.3.2.6
   5-amino-1-(5-phospho-D-ribosyl)imidazole-4-carboxylate + L-aspartate + ATP → (S)-2-[5-Amino-1-(5-phospho-D-ribosyl)imidazole-4-carboxamido]succinate + ADP + H+ + phosphate  (cytosol)
   Genes: HMPREF9735_RS11390

12. Phosphoribosylaminoimidazole carboxylase (AIRC4), EC 4.1.1.21
   5-amino-1-(5-phospho-D-ribosyl)imidazole + ATP + Bicarbonate → 5-amino-1-(5-phospho-D-ribosyl)imidazole-4-carboxylate + ADP + H+ + phosphate  (cytosol)
   Genes: unknown gene and HMPREF9735_RS11385